iMM904_peroxisome_gpd1-updated_fbc2 (silicolife/yeastchassis): Purine and Pyrimidine Biosynthesis
Organism: Saccharomyces cerevisiae S288C
52 reactions and 49 genes.

1. adenylate cyclase (ADNCYC), EC 4.6.1.1
   ATP → cAMP + Diphosphate  (cytosol)
   Genes: CYR1 [YJL005W]

2. 3 5 cyclic nucleotide phosphodiesterase (PDE1), EC 3.1.4.17
   cAMP + H2O → AMP + H  (cytosol)
   Genes: PDE1 [YGL248W] or PDE2 [YOR360C]

3. Adenosine monophosphate deaminase (AMPDA), EC 3.5.4.17, 3.5.4.6
   AMP + H + H2O → IMP + Ammonium  (cytosol)
   Genes: AMD1 [YML035C]

4. adenylosuccinate synthase (ADSS), EC 6.3.4.4
   L Aspartate + GTP + IMP → N6 1 2 Dicarboxyethyl AMP + GDP + 2 H + Phosphate  (cytosol)
   Genes: ADE12 [YNL220W]

5. adenylsuccinate lyase (ADSL1r), EC 4.3.2.2
   N6 1 2 Dicarboxyethyl AMP ⇌ AMP + Fumarate  (cytosol)
   Genes: ADE13 [YLR359W]

6. adenylosuccinate lyase (ADSL2r), EC 4.3.2.2
   S 2 5 Amino 1 5 phospho D ribosyl imidazole 4 carboxamidosuccinate ⇌ 5 Amino 1 5 Phospho D ribosyl imidazole 4 carboxamide + Fumarate  (cytosol)
   Genes: ADE13 [YLR359W]

7. phosphoribosylaminoimidazolecarboxamide formyltransferase (AICART), EC 2.1.2.3
   10 Formyltetrahydrofolate + 5 Amino 1 5 Phospho D ribosyl imidazole 4 carboxamide ⇌ 5 Formamido 1 5 phospho D ribosyl imidazole 4 carboxamide + 5 6 7 8 Tetrahydrofolate  (cytosol)
   Genes: ADE16 [YLR028C] or ADE17 [YMR120C]

8. IMP cyclohydrolase (IMPC), EC 3.5.4.10
   H2O + IMP ⇌ 5 Formamido 1 5 phospho D ribosyl imidazole 4 carboxamide  (cytosol)
   Genes: ADE16 [YLR028C] or ADE17 [YMR120C]

9. Fumarate dependent DHORD (DHORDfum), EC 1.3.98.1
   S Dihydroorotate + Fumarate → Orotate + Succinate  (cytosol)
   Genes: URA1 [YKL216W]

10. orotate phosphoribosyltransferase (ORPT), EC 2.4.2.10
   Orotidine 5 phosphate + Diphosphate ⇌ Orotate + 5 Phospho alpha D ribose 1 diphosphate  (cytosol)
   Genes: URA5 [YML106W] or URA10 [YMR271C]

11. glutamine phosphoribosyldiphosphate amidotransferase (GLUPRT), EC 2.4.2.14
   L Glutamine + H2O + 5 Phospho alpha D ribose 1 diphosphate → L Glutamate + Diphosphate + 5 Phospho beta D ribosylamine  (cytosol)
   Genes: ADE4 [YMR300C]

12. phosphoribosylglycinamide synthase (PRAGSr), EC 6.3.4.13
   ATP + Glycine + 5 Phospho beta D ribosylamine ⇌ ADP + N1 5 Phospho D ribosyl glycinamide + H + Phosphate  (cytosol)
   Genes: ADE57 [YGL234W]

13. phosphoribosylglycinamide formyltransferase irreversible (GARFTi), EC 2.1.2.2
   10 Formyltetrahydrofolate + N1 5 Phospho D ribosyl glycinamide → N2 Formyl N1 5 phospho D ribosyl glycinamide + H + 5 6 7 8 Tetrahydrofolate  (cytosol)
   Genes: ADE8 [YDR408C]

14. phosphoribosylformylglycinamidine synthase (PRFGS), EC 6.3.5.3
   ATP + N2 Formyl N1 5 phospho D ribosyl glycinamide + L Glutamine + H2O → ADP + 2 Formamido N1 5 phospho D ribosyl acetamidine + L Glutamate + H + Phosphate  (cytosol)
   Genes: ADE6 [YGR061C]

15. phosphoribosylaminoimidazole synthase (PRAIS), EC 6.3.3.1
   ATP + 2 Formamido N1 5 phospho D ribosyl acetamidine → ADP + 5 amino 1 5 phospho D ribosyl imidazole + 2 H + Phosphate  (cytosol)
   Genes: ADE57 [YGL234W]

16. phosphoribosylaminoimidazole carboxylase (AIRCr), EC 4.1.1.21
   5 amino 1 5 phospho D ribosyl imidazole + CO2 ⇌ 5 amino 1 5 phospho D ribosyl imidazole 4 carboxylate + H  (cytosol)
   Genes: ADE2 [YOR128C]

17. phosphoribosylaminoimidazolesuccinocarboxamide synthase (PRASCS), EC 6.3.2.6
   5 amino 1 5 phospho D ribosyl imidazole 4 carboxylate + L Aspartate + ATP ⇌ S 2 5 Amino 1 5 phospho D ribosyl imidazole 4 carboxamidosuccinate + ADP + H + Phosphate  (cytosol)
   Genes: ADE1 [YAR015W]

18. uracil phosphoribosyltransferase (UPPRT), EC 2.4.2.9
   5 Phospho alpha D ribose 1 diphosphate + Uracil → Diphosphate + UMP  (cytosol)
   Genes: FUR1 [YHR128W]

19. IMP dehydrogenase (IMPD), EC 1.1.1.205
   H2O + IMP + NAD+ → H + Nicotinamide adenine dinucleotide reduced + Xanthosine 5 phosphate  (cytosol)
   Genes: YAR073W or YAR075W or IMD2 [YHR216W] or IMD3 [YLR432W] or IMD4 [YML056C]

20. GMP synthase (GMPS2), EC 6.3.5.2
   ATP + L Glutamine + H2O + Xanthosine 5 phosphate → AMP + L Glutamate + GMP + 2 H + Diphosphate  (cytosol)
   Genes: GUA1 [YMR217W]

21. guanylate kinase GMPATP (GK1), EC 2.7.4.8
   ATP + GMP ⇌ ADP + GDP  (cytosol)
   Genes: GUK1 [YDR454C]

22. guanylate kinase GMPdATP (GK2), EC 2.7.4.8
   dATP + GMP ⇌ dADP + GDP  (cytosol)
   Genes: GUK1 [YDR454C]

23. aspartate carbamoyltransferase (ASPCT), EC 2.1.3.2
   L Aspartate + Carbamoyl phosphate → N Carbamoyl L aspartate + H + Phosphate  (cytosol)
   Genes: URA2 [YJL130C]

24. dihydroorotase (DHORTS), EC 3.5.2.3
   S Dihydroorotate + H2O ⇌ N Carbamoyl L aspartate + H  (cytosol)
   Genes: URA2 [YJL130C] or URA4 [YLR420W]

25. ATP adenylyltransferase (ATPATF1), EC 2.7.7.53
   ADP + ATP + H → P1 P4 Bis 5 adenosyl tetraphosphate + Phosphate  (cytosol)
   Genes: APA2 [YDR530C]

26. Ap4A hydrolase reversible (AP4AHr), EC 3.6.1.41
   P1 P4 Bis 5 adenosyl tetraphosphate + H2O ⇌ 2 ADP + 2 H  (cytosol)
   Genes: HNT2 [YDR305C]

27. ATP adenylyltransferase (ATPATF2), EC 2.7.7.53
   ADP + GTP + H → P1 5 adenosyl P4 5 guanosyl tetraphosphate + Phosphate  (cytosol)
   Genes: APA1 [YCL050C]

28. ATP adenylyltransferase (ATPATF3), EC 2.7.7.53
   GDP + GTP + H → P1 P4 Bis 5 guanosyl tetraphosphate + Phosphate  (cytosol)
   Genes: APA1 [YCL050C]

29. Cytosine deaminase (CSND), EC 3.5.4.1
   Cytosine + H + H2O → Ammonium + Uracil  (cytosol)
   Genes: FCY1 [YPR062W]

30. deoxyuridine phosphorylase (DURIPP), EC 2.4.2.1, 2.4.2.2, 2.4.2.3
   Deoxyuridine + Phosphate ⇌ 2 Deoxy D ribose 1 phosphate + Uracil  (cytosol)
   Genes: PNP1 [YLR209C]

31. thymidine phosphorylase (TMDPP), EC 2.4.2.4
   Phosphate + Thymidine ⇌ 2 Deoxy D ribose 1 phosphate + Thymine  (cytosol)
   Genes: PNP1 [YLR209C]

32. yUMP synthetase (YUMPS), EC 4.2.1.70
   alpha D Ribose 5 phosphate + Uracil ⇌ H2O + Pseudouridine 5 phosphate  (cytosol)
   Genes: DEG1 [YFL001W] or PUS2 [YGL063W] or PUS4 [YNL292W] or PUS1 [YPL212C]

33. CTP synthase NH3 (CTPS1), EC 6.3.4.2
   ATP + Ammonium + UTP → ADP + CTP + 2 H + Phosphate  (cytosol)
   Genes: URA7 [YBL039C] or URA8 [YJR103W]

34. CTP synthase glutamine (CTPS2), EC 6.3.4.2
   ATP + L Glutamine + H2O + UTP → ADP + CTP + L Glutamate + 2 H + Phosphate  (cytosol)
   Genes: URA7 [YBL039C] or URA8 [YJR103W]

35. cytidine deaminase (CYTD), EC 3.5.4.5
   Cytidine + H + H2O → Ammonium + Uridine  (cytosol)
   Genes: CDD1 [YLR245C]

36. uridine kinase ATPUridine (URIK1), EC 2.7.1.48
   ATP + Uridine → ADP + H + UMP  (cytosol)
   Genes: URK1 [YNR012W]

37. uridine kinase GTPUridine (URIK2), EC 2.7.1.48
   GTP + Uridine → GDP + H + UMP  (cytosol)
   Genes: URK1 [YNR012W]

38. dCMP deaminase (DCMPDA), EC 3.5.4.12
   dCMP + H + H2O ⇌ dUMP + Ammonium  (cytosol)
   Genes: DCD1 [YHR144C]

39. thymidylate synthase (TMDS), EC 2.1.1.45
   dUMP + 5 10 Methylenetetrahydrofolate → 7 8 Dihydrofolate + dTMP  (cytosol)
   Genes: CDC21 [YOR074C]

40. deoxyguanylate kinase dGMPATP (DGK1), EC 2.7.4.8
   ATP + dGMP ⇌ ADP + dGDP  (cytosol)
   Genes: GUK1 [YDR454C]

41. dihydoorotic acid ubiquinone 6 irreversible (DHORD4i), EC 1.3.3.1
   S Dihydroorotate [cytosol] + Ubiquinone 6 [mitochondria] → Orotate [cytosol] + Ubiquinol 6 [mitochondria]
   Genes: URA1 [YKL216W]

42. dihydoorotic acid dehydrogenase irreversible (DHORDi), EC 1.3.3.1
   S Dihydroorotate + O2 → Hydrogen peroxide + Orotate  (cytosol)
   Genes: URA1 [YKL216W]

43. deoxyuridine kinase ATPDeoxyuridine (DURIK1), EC 2.7.1.145, 2.7.1.21
   ATP + Deoxyuridine → ADP + dUMP + H  (cytosol)

44. dUTP diphosphatase (DUTPDP), EC 3.6.1.23
   dUTP + H2O → dUMP + H + Diphosphate  (cytosol)
   Genes: DUT1 [YBR252W]

45. orotidine 5 phosphate decarboxylase (OMPDC), EC 4.1.1.23
   H + Orotidine 5 phosphate → CO2 + UMP  (cytosol)
   Genes: URA3 [YEL021W]

46. 3 5 cyclic nucleotide phosphodiesterase (PDE2), EC 3.1.4.17
   3 5 Cyclic dAMP + H2O → dAMP + H  (cytosol)
   Genes: PDE2 [YOR360C]

47. 3 5 cyclic nucleotide phosphodiesterase (PDE3), EC 3.1.4.17
   3 5 Cyclic IMP + H2O → H + IMP  (cytosol)
   Genes: PDE2 [YOR360C]

48. 3 5 cyclic nucleotide phosphodiesterase (PDE4), EC 3.1.4.17
   3 5 Cyclic GMP + H2O → GMP + H  (cytosol)
   Genes: PDE2 [YOR360C]

49. 3 5 cyclic nucleotide phosphodiesterase (PDE5), EC 3.1.4.17
   3 5 Cyclic CMP + H2O → CMP + H  (cytosol)
   Genes: PDE2 [YOR360C]

50. thymidine kinase ATPthymidine (TMDK1), EC 2.7.1.21
   ATP + Thymidine → ADP + dTMP + H  (cytosol)

51. thioredoxin reductase NADPH (TRDR), EC 1.8.1.9
   H + Nicotinamide adenine dinucleotide phosphate reduced + Oxidized thioredoxin → NADP+ + Reduced thioredoxin  (cytosol)
   Genes: TRR1 [YDR353W] or TRX1 [YLR043C] or (TRR1 [YDR353W] and TRX2 [YGR209C])

52. thioredoxin reductase NADPH (TRDRm), EC 1.8.1.9
   H + Nicotinamide adenine dinucleotide phosphate reduced + Oxidized thioredoxin → NADP+ + Reduced thioredoxin  (mitochondria)
   Genes: TRX3 [YCR083W] and TRR2 [YHR106W]

Genes: CYR1, ADE13, ADE12, ADE16, ADE17, ADE2, AMD1, HNT2, URA2, APA2, APA1, FCY1, URA7, URA8, CDD1, DCD1, GUK1, URA1, URA4, PNP1, DUT1, ADE8, ADE4, GUA1, YAR073W, YAR075W, IMD2, IMD3, IMD4, URA3, URA5, URA10, PDE1, PDE2, ADE57, ADE1, ADE6, CDC21, TRR1, TRX1, TRX2, TRX3, TRR2, FUR1, URK1, DEG1, PUS2, PUS4, PUS1